One subsystem of MEint2297 (celawson87/reverseEcology), a genome-scale metabolic model of an organism or community that the file does not name: 15 reactions and 6 genes.
The model file names no subsystems; reactions are grouped by the subsystem or pathway that their identifiers have in BiGG, VMH, KEGG or MetaCyc, so a group may be only a fragment of its pathway.

- Methacrylyl-CoA + H2O ⇌ (S)-3-Hydroxyisobutyryl-CoA in the cytosol. (S)-3-Hydroxyisobutyryl-CoA hydro-lyase (EC 4.2.1.17), encoded by MEint2297_CDS_1944.
- L-Leucine + 2-Oxoglutarate ⇌ 4MOP + L-Glutamate in the cytosol. L-Leucine:2-oxoglutarate aminotransferase (EC 2.6.1.42, 2.6.1.6, 2.6.1.67), encoded by MEint2297_CDS_1535.
- L-Isoleucine + 2-Oxoglutarate ⇌ 3MOP + L-Glutamate in the cytosol. L-Isoleucine:2-oxoglutarate aminotransferase (EC 2.6.1.42), encoded by MEint2297_CDS_1535.
- L-Valine + 2-Oxoglutarate ⇌ 3-Methyl-2-oxobutanoate + L-Glutamate in the cytosol. L-Valine:2-oxoglutarate aminotransferase (EC 2.6.1.42, 2.6.1.6), encoded by MEint2297_CDS_1535.
- TPP + 3-Methyl-2-oxobutanoate + H+ → CO2 + 2-Methyl-1-hydroxypropyl-TPP in the cytosol. rxn07430 (EC 1.2.4.4), encoded by unknown gene and MEint2297_CDS_2229.
- Lipoamide + 2-Methyl-1-hydroxypropyl-TPP ⇌ S-(2-Methylpropionyl)-dihydrolipoamide + TPP in the cytosol. rxn07431 (EC 1.2.4.4), encoded by unknown gene and MEint2297_CDS_2229.
- Lipoamide + 2-Methyl-1-hydroxybutyl-TPP ⇌ S-(2-Methylbutanoyl)-dihydrolipoamide-E + TPP in the cytosol. rxn07435 (EC 1.2.4.4), encoded by unknown gene and MEint2297_CDS_2229.
- H+ + TPP + 3MOP → CO2 + 2-Methyl-1-hydroxybutyl-TPP in the cytosol. rxn07434 (EC 1.2.4.4), encoded by unknown gene and MEint2297_CDS_2229.
- TPP + 4MOP + H+ → CO2 + 3-Methyl-1-hydroxybutyl-TPP in the cytosol. rxn07432 (EC 1.2.4.4), encoded by unknown gene and MEint2297_CDS_2229.
- Lipoamide + 3-Methyl-1-hydroxybutyl-TPP ⇌ S-(3-Methylbutanoyl)-dihydrolipoamide-E + TPP in the cytosol. rxn07433 (EC 1.2.4.4), encoded by unknown gene and MEint2297_CDS_2229.
- Dihydrolipoamide + Isovaleryl-CoA ⇌ S-(3-Methylbutanoyl)-dihydrolipoamide-E + CoA in the cytosol. 3-methylbutanoyl-CoA:enzyme N6-(dihydrolipoyl)lysine (EC 2.3.1.168), encoded by MEint2297_CDS_2313 or MEint2297_CDS_1957.
- Dihydrolipoamide + 2-Methylbutyryl-CoA ⇌ CoA + S-(2-Methylbutanoyl)-dihydrolipoamide-E in the cytosol. (S)-2-methylbutanoyl-CoA:enzyme N6-(dihydrolipoyl)lysine (EC 2.3.1.168), encoded by MEint2297_CDS_2313 or MEint2297_CDS_1957.
- Dihydrolipoamide + Isobutyryl-CoA ⇌ S-(2-Methylpropionyl)-dihydrolipoamide + CoA in the cytosol. 2-methylpropanoyl-CoA:enzyme N6-(dihydrolipoyl)lysine (EC 2.3.1.168), encoded by MEint2297_CDS_2313 or MEint2297_CDS_1957.
- Acetyl-CoA + Propionyl-CoA ⇌ 2-Methylacetoacetyl-CoA + CoA in the cytosol. Propanoyl-CoA:acetyl-CoA C-acyltransferase (EC 2.3.1.16, 2.3.1.9), encoded by MEint2297_CDS_1628.
- 2-methyl-3-hydroxy-butyryl-CoA ⇌ H2O + Tiglyl-CoA in the cytosol. (2S,3S)-3-Hydroxy-2-methylbutanoyl-CoA hydro-liase (EC 4.2.1.17), encoded by MEint2297_CDS_1944.

Genes: MEint2297_CDS_1944, MEint2297_CDS_1535, MEint2297_CDS_2229, MEint2297_CDS_2313, MEint2297_CDS_1957, MEint2297_CDS_1628

Subsystem: Valine, leucine and isoleucine degradation